Leptospira interrogans serovar Copenhageni str. Fiocruz L1-130 SEED model (ModelSEED/ProjectNotebooks): genome-scale metabolic model of Leptospira interrogans serovar Copenhageni
File Leptospira interrogans serovar Copenhageni str. Fiocruz L1-130.xml in the GitHub repository ModelSEED/ProjectNotebooks.

The model has 840 reactions, 926 metabolites and 546 genes. Metabolites by compartment: cytosol 827, extracellular 99.

Subsystems (reactions, genes):
- Reactions with no subsystem: 394, 259
- Exchange and demand reactions: 50, 0
- Coenzyme B12 biosynthesis: 22, 13
- Folate Biosynthesis: 17, 9
- Methionine Biosynthesis: 17, 12
- pyrimidine conversions: 14, 6
- TCA Cycle: 14, 16
- Branched-Chain Amino Acid Biosynthesis: 13, 10
- Heme and Siroheme Biosynthesis: 13, 10
- De Novo Purine Biosynthesis: 12, 14
- Purine conversions: 12, 9
- Fatty Acid Biosynthesis FASII: 10, 8
- KDO2-Lipid A biosynthesis: 10, 10
- Coenzyme A Biosynthesis: 10, 10
- Tryptophan synthesis: 9, 8
- Mevalonate Branch of Isoprenoid Biosynthesis: 9, 7
- Histidine Biosynthesis: 8, 9
- n-Phenylalkanoic acid degradation: 8, 3
- Riboflavin, FMN and FAD metabolism: 8, 6
- Common Pathway For Synthesis of Aromatic Compounds (DAHP synthase to chorismate): 7, 8
- Cobalamin synthesis: 7, 7
- Arginine Biosynthesis: 7, 6
- Methionine Salvage: 6, 5
- Glycolysis and Gluconeogenesis: 6, 6
- Pyridoxin (Vitamin B6) Biosynthesis: 6, 5
- Glycerol and Glycerol-3-phosphate Uptake and Utilization: 6, 6
- NAD and NADP cofactor biosynthesis global: 6, 5
- Thiamin biosynthesis: 6, 5
- Pterin biosynthesis: 5, 2
- Leucine Degradation and HMG-CoA Metabolism: 5, 7
- Lysine Biosynthesis DAP Pathway: 5, 5
- Pentose phosphate pathway: 4, 6
- dTDP-rhamnose synthesis: 4, 5
- Ubiquinone Biosynthesis: 4, 7
- Isoleucine degradation: 4, 8
- Pyruvate metabolism II: acetyl-CoA, acetogenesis from pyruvate: 4, 5
- Threonine and Homoserine Biosynthesis: 4, 4
- Inorganic Sulfur Assimilation: 4, 4
- Proline Synthesis: 4, 3
- Biotin biosynthesis: 4, 4
- Formaldehyde assimilation: Ribulose monophosphate pathway: 4, 3
- Glutamine, Glutamate, Aspartate and Asparagine Biosynthesis: 4, 6
- LOS core oligosaccharide biosynthesis: 4, 5
- Alanine biosynthesis: 3, 3
- Sialic Acid Metabolism: 3, 3
- Isoprenoid Biosynthesis: 3, 2
- Pyruvate metabolism I: anaplerotic reactions, PEP: 3, 4
- Glycine cleavage system: 3, 4
- Phenylalanine and Tyrosine Branches from Chorismate: 3, 1
- Butanol Biosynthesis: 2, 5
- Lactose and Galactose Uptake and Utilization: 2, 2
- Carotenoids: 2, 2
- Mannose Metabolism: 2, 2
- Serine Biosynthesis: 2, 3
- Polyamine Metabolism: 2, 3
- Methylcitrate cycle: 2, 1
- Sucrose Metabolism: 2, 1
- Glutathione synthesis: 2, 2
- Glycerolipid and Glycerophospholipid Metabolism in Bacteria: 2, 2
- Methylglyoxal Metabolism: 2, 2
- Propionyl-CoA to Succinyl-CoA Module: 2, 5
- CMP-N-acetylneuraminate Biosynthesis: 1, 1
- Teichoic and lipoteichoic acids biosynthesis: 1, 1
- Chitin and N-acetylglucosamine utilization: 1, 1
- Methicillin resistance in Staphylococci: 1, 1
- D-ribose utilization: 1, 1
- Lysine degradation: 1, 2
- Colanic acid biosynthesis: 1, 1
- Nudix proteins (nucleoside triphosphate hydrolases): 1, 2
- Valine degradation: 1, 3
- N-linked Glycosylation in Bacteria: 1, 4
- Protein Acetylation and Deacetylation in Bacteria: 1, 1
- Phenylalanine synthesis: 1, 1
- Protection from Reactive Oxygen Species: 1, 1
- D-galactarate, D-glucarate and D-glycerate catabolism: 1, 1
- Catechol branch of beta-ketoadipate pathway: 1, 1
- One-carbon metabolism by tetrahydropterines: 1, 1
- Choline and Betaine Uptake and Betaine Biosynthesis: 1, 1
- Calvin-Benson cycle: 1, 1
- Serine-glyoxylate cycle: 1, 1
- Menaquinone and Phylloquinone Biosynthesis: 1, 2
- tRNA processing: 1, 3
- Fermentations: Mixed acid: 1, 1
- MLST: 1, 1
- Glu-tRNA(Gln) transamidation: 1, 1
- Entner-Doudoroff Pathway: 1, 1
- Terminal cytochrome C oxidases: 1, 4
- Chorismate Synthesis: 1, 2
- tRNA modification Archaea Henri: 1, 1

Biomass reaction Biomass: 40 H2O + 40 ATP + 3.51296e-06 NAD + 3.13844e-06 NADP + 3.04395e-06 CoA + 1.32135e-05 PPi + 2.97009e-06 FAD + 9.45358e-06 Pyridoxal phosphate + 5.82852e-06 S-Adenosyl-L-methionine + 6.72133e-06 AMP + 3.78759e-06 Heme + 4.22833e-05 Mn2+ + 5.27343e-06 GDP + 3.57782e-05 Zn2+ + 4.47227e-06 GTP + 7.59994e-06 GSH + 7.2223e-06 CMP + 2.42248e-05 Sulfate + 4.84496e-06 CTP + 5.49783e-06 TPP + 3.6914e-05 Cu2+ + 5.81395e-05 Ca2+ + 5.24962e-06 Tetrahydrofolate + 5.79945e-06 CDP + 6.64452e-05 Cl- + 6.42426e-06 GMP + 3.94166e-05 Co2+ + 1.47282e-06 Calomide + 4.93754e-06 10-Formyltetrahydrofolate + 5.96303e-05 K+ + 6.18506e-06 Riboflavin + 9.68992e-05 Mg + 1.57134e-05 Spermidine + 5.0888e-06 5-Methyltetrahydrofolate + 2.56121e-06 Siroheme + 6.76407e-05 Bactoprenyl diphosphate + 4.15282e-05 Fe2+ + 4.15282e-05 fe3 + 0.025 DNA + 0.05 mRNA + 0.5 Protein + 6.51423e-06 ACP + 1.49844e-05 core oligosaccharide lipid A + 3.20328e-06 Ubiquinone-8 + 3.15338e-05 Peptidoglycan polymer (n subunits) => 40 ADP + 40 Phosphate + 40 H+ + 1.47282e-06 Dimethylbenzimidazole + 1.47282e-06 Cobinamide + Biomass + 6.51423e-06 apo-ACP + 3.15338e-05 Peptidoglycan polymer (n-1 subunits)